One subsystem of Gut microbiome atlas model msp_0736c, a genome-scale metabolic model of Bacteroides sp. An322 & UBA1451 (metagenomic species pangenome msp_0736c): 20 reactions.
The model file names no subsystems; reactions are grouped by the subsystem or pathway that their identifiers have in BiGG, VMH, KEGG or MetaCyc, so a group may be only a fragment of its pathway.

- Acetyl-CoA + L-Serine -> CoA + O-Acetyl-L-serine in the cytosol. serine O-acetyltransferase (EC 2.3.1.30), no gene assigned.
- H2S + O-Acetyl-L-serine -> Acetate + H+ + L-Cysteine in the cytosol. O3-Acetyl-L-serine acetate-lyase (adding hydrogen sulfide) (EC 2.5.1.47, 2.5.1.65, 4.2.99.8), no gene assigned.
- H2O + L-Cysteine -> NH3 + Pyruvate + H2S in the cytosol. L-Cysteine L-homocysteine-lyase (deaminating) (EC 4.1.99.1, 4.4.1.1, 4.4.1.8), no gene assigned.
- H2O + L-Cystine <-> NH3 + Pyruvate + Thiocysteine in the cytosol. L-Cystine Lysteine-lyase (deaminating) (EC 4.4.1.1, 4.4.1.8), no gene assigned.
- H2S + O-Acetyl-L-homoserine -> Acetate + H+ + Homocysteine in the cytosol. O-Acetyl-L-homoserine acetate-lyase (adding methanethiol) (EC 2.5.1.49, 4.2.99.8, 4.2.99.10), no gene assigned.
- 5-Methyltetrahydrofolate + Homocysteine -> L-Methionine + Tetrahydrofolate in the cytosol. 5-Methyltetrahydrofolate:L-homocysteine S-methyltransferase (EC 2.1.1.13, 2.1.1.14), no gene assigned.
- H2O + ATP + L-Methionine <-> Phosphate + PPi + S-Adenosyl-L-methionine in the cytosol. ATP:L-methione S-adenosyltransferase (EC 2.5.1.6), no gene assigned.
- S-Adenosyl-L-methionine + DNA cytosine -> S-Adenosyl-homocysteine + H+ + DNA 5-methylcytosine in the cytosol. S-Adenosyl-L-methionine:DNA (cytosine-5-)-methyltransferase (EC 2.1.1.37), no gene assigned.
- H2O + S-Adenosyl-homocysteine <-> Adenine + S-Ribosylhomocysteine in the cytosol. S-Adenosyl-L-homocysteine homocysteinylribohydrolase (EC 3.2.2.9), no gene assigned.
- H2O + 5-Methylthioadenosine <-> Adenine + 5-Methylthio-D-ribose in the cytosol. Methylthioadenosine methylthioribohydrolase (EC 3.2.2.16, 3.2.2.9), no gene assigned.
- L-Glutamate + 4-methylthio 2-oxobutyrate <-> 2-Oxoglutarate + L-Methionine in the cytosol. 2-keto-4-methylthiobutyrate transamination (EC 2.6.1.5, 2.6.1.57), no gene assigned.
- 2-Oxoglutarate + L-Cysteine <-> L-Glutamate + Mercaptopyruvate in the cytosol. L-Cysteine:2-oxoglutarate aminotransferase (EC 2.6.1.3, 2.6.1.1), no gene assigned.
- 2-Oxoglutarate + L-Cysteate <-> L-Glutamate + 3-Sulfopyruvate in the cytosol. L-Cysteate:2-oxoglutarate aminotransferase (EC 2.6.1.1), no gene assigned.
- L-Glutamate + 3-Sulfinopyruvate -> 2-Oxoglutarate + 3-Sulfinoalanine in the cytosol. 3-Sulfino-L-alanine:2-oxoglutarate aminotransferase (EC 2.6.1.1), no gene assigned.
- NADH + H+ + Mercaptopyruvate -> NAD + 3-Mercaptolactate in the cytosol. 3-Mercaptolactate:NAD+ oxidoreductase (EC 1.1.1.27), no gene assigned.
- L-Serine <-> H2O + Dehydroalanine in the cytosol. L-Serine hydro-lyase (deaminating) (EC 4.3.1.17), no gene assigned.
- Acetyl-CoA + L-Homoserine -> CoA + O-Acetyl-L-homoserine in the cytosol. Acetyl-CoA:L-homoserine O-acetyltransferase (EC 2.3.1.31), no gene assigned.
- H2S2O3 + O-Acetyl-L-homoserine + trdrd -> Acetate + Sulfite + Homocysteine + trdox in the cytosol. O-Acetyl-L-homoserine acetate-lyase (adding methanethiol) (EC 2.5.1.49), no gene assigned.
- Succinyl-CoA + L-Homoserine -> CoA + O-Succinyl-L-homoserine in the cytosol. Succinyl-CoA:L-homoserine O-succinyltransferase (EC 2.3.1.46), no gene assigned.
- L-Methionine S-oxide + trdrd -> H2O + L-Methionine + trdox in the cytosol. L-methionine:oxidized-thioredoxin S-oxidoreductase (EC 1.8.4.13, 1.8.4.14), no gene assigned.

Subsystem: Cysteine and methionine metabolism